One subsystem of blankName (saracardoso/Metabolic_Models), a genome-scale metabolic model of Homo sapiens: 87 reactions and 108 genes.

1. MAR07654, EC 2.7.4.21
   5-pp-inspP5 + H2O => H+ + myo-inositol-hexakisphosphate + Pi  (nucleus)
   Genes: IP6K2 or PPIP5K2 or IP6K3 or PPIP5K1 or IP6K1 Closed in the default model.

2. MAR08800, EC 2.7.1.151
   1D-myo-inositol-1,3,4,6-tetrakisphosphate + ATP => 1D-myo-inositol-1,3,4,5,6-pentakisphosphate + ADP + H+  (nucleus)
   Genes: IPMK

3. MAR08836, EC 2.7.4.21
   1D-myo-inositol-bisdiphosphate-tetrakisphosphate + 2 H2O => 1D-myo-inositol-1,3,4,5,6-pentakisphosphate + H+ + Pi + PPi  (nucleus)
   Genes: IP6K2 or PPIP5K2 or IP6K3 or PPIP5K1 or IP6K1 Closed in the default model.

4. MAR00663, EC 3.1.4.11
   H2O + PI pool => 1,2-diacylglycerol-LD-PI pool + H+ + inositol-1-phosphate  (cytosol)
   Genes: PLCB4 or PLCH1 or PLCD4 or PLCL1 or PLCG1 or PLCB2 or PLCE1 or PLCZ1 or PLCH2 or PLCB3 or PLCL2 or PLCD3 or PLCB1 or PLCD1 or PLCG2 or PLCXD2
   Evidence: PMID 11509606, 7356635 Closed in the default model.

5. MAR04308, EC 5.5.1.4
   inositol-1-phosphate => glucose-6-phosphate  (cytosol)
   Genes: ISYNA1
   Evidence: PMID 12941308

6. MAR06572, EC 5.5.1.4
   glucose-6-phosphate => 1D-myo-inositol-3-phosphate  (cytosol)
   Genes: ISYNA1 Closed in the default model.

7. MAR06571, EC 3.1.3.25
   1D-myo-inositol-3-phosphate + H2O => inositol + Pi  (cytosol)
   Genes: BPNT2 or IMPA1 or IMPA2

8. MAR06539, EC 1.13.99.1
   inositol + O2 => glucuronate + H+ + H2O  (cytosol)
   Genes: MIOX
   Evidence: PMID 15504367, 2226462, 6822903 Closed in the default model.

9. MAR06540, EC 3.1.3.25
   H2O + inositol-1-phosphate => inositol + Pi  (cytosol)
   Genes: BPNT2 or IMPA1 or IMPA2
   Evidence: PMID 1319157, 2829849, 2906139, 2999094 Closed in the default model.

10. MAR06542, EC 2.7.1.137
   ATP + PI pool => 1-phosphatidyl-1D-myo-inositol-3-phosphate + ADP + H+  (cytosol)
   Genes: PIK3C3

11. MAR06543, EC 3.1.3.64
   1-phosphatidyl-1D-myo-inositol-3-phosphate + H2O => PI pool + Pi  (cytosol)
   Genes: MTMR12 or MTM1
   Evidence: PMID 7556092 Closed in the default model.

12. MAR06546, EC 2.7.1.67
   ATP + PI pool => 1-phosphatidyl-1D-myo-inositol-4-phosphate + ADP + H+  (cytosol)
   Genes: PI4K2B or PI4KB or PI4K2A or PI4KA
   Evidence: PMID 7556092 Closed in the default model.

13. MAR06547, EC 3.1.3.-
   1-phosphatidyl-1D-myo-inositol-4-phosphate + H2O => PI pool + Pi  (cytosol)
   Genes: MTMR7 or PHPT1 or MTMR1 or MTMR2 or MTMR8 or TNS2 or NT5DC3 or FIG4 or PLPPR5 or NT5C or SGPP1 or CTDSPL2 or PTPRQ or MTMR6 or DUSP11 or PTPDC1 or PLPP7 or SGPP2 or MTMR14 or INPPL1 or PMPCA or INPP5F or NT5M or PLPP6 or SACM1L or MDP1
   Evidence: PMID 7556092 Closed in the default model.

14. MAR06579, EC 2.7.1.68
   ATP + PI pool => 1-phosphatidyl-1D-myo-inositol-5-phosphate + ADP + H+  (cytosol)
   Genes: PIP5K1B or PIP5K1A or PIP5KL1 or PIP5K1C
   Evidence: PMID 9211928, 10231032, 11493657, 10358929

15. MAR06554, EC 2.7.1.149
   1-phosphatidyl-1D-myo-inositol-5-phosphate + ATP => ADP + H+ + phosphatidylinositol-4,5-bisphosphate  (cytosol)
   Genes: PIP4K2A or PIP4K2C or PIP4K2B
   Evidence: PMID 9356448, 7567999, 11756679, 9295334, 7567999, 11756679, 9356448, 7556092 Closed in the default model.

16. MAR06552, EC 3.1.3.36
   H2O + phosphatidylinositol-4,5-bisphosphate => 1-phosphatidyl-1D-myo-inositol-4-phosphate + Pi  (cytosol)
   Genes: SYNJ2 or OCRL or INPP5E or SYNJ1 or INPP5B Closed in the default model.

17. MAR06548, EC 2.7.1.154
   1-phosphatidyl-1D-myo-inositol-4-phosphate + ATP => 1-phosphatidyl-1D-myo-inositol-3,4-bisphosphate + ADP + H+  (cytosol)
   Genes: (PIK3C2A and PIK3C2B) or PIK3C2G or PIK3R5

18. MAR06549, EC 3.1.3.66
   1-phosphatidyl-1D-myo-inositol-3,4-bisphosphate + H2O => 1-phosphatidyl-1D-myo-inositol-3-phosphate + Pi  (cytosol)
   Genes: INPP4A or INPP4B

19. MAR06544, EC 2.7.1.150
   1-phosphatidyl-1D-myo-inositol-3-phosphate + ATP => 1-phosphatidyl-myo-inositol-3,5-bisphosphate + ADP + H+  (cytosol)
   Genes: PIKFYVE
   Evidence: PMID 9211928, 10231032, 11493657, 10358929

20. MAR06545, EC 3.1.3.-
   1-phosphatidyl-myo-inositol-3,5-bisphosphate + H2O => 1-phosphatidyl-1D-myo-inositol-3-phosphate + Pi  (cytosol)
   Genes: MTMR7 or PHPT1 or MTMR1 or MTMR2 or MTMR8 or TNS2 or NT5DC3 or FIG4 or PLPPR5 or NT5C or SGPP1 or CTDSPL2 or PTPRQ or MTMR6 or DUSP11 or PTPDC1 or PLPP7 or SGPP2 or MTMR14 or INPPL1 or PMPCA or INPP5F or ASB12 or NT5M or PLPP6 or SACM1L or MDP1

21. MAR08813, EC 2.7.1.68
   1-phosphatidyl-1D-myo-inositol-3-phosphate + ATP => 1-phosphatidyl-1D-myo-inositol-3,4-bisphosphate + ADP + H+  (cytosol)
   Genes: PIP5K1B or PIP5K1A or PIP5KL1 or PIP5K1C

22. MAR06550, EC 3.1.3.67
   1-phosphatidyl-1D-myo-inositol-3,4-bisphosphate + H2O => 1-phosphatidyl-1D-myo-inositol-4-phosphate + Pi  (cytosol)
   Genes: TPTE2 or PTEN

23. MAR06551, EC 2.7.1.68
   1-phosphatidyl-1D-myo-inositol-4-phosphate + ATP => ADP + H+ + phosphatidylinositol-4,5-bisphosphate  (cytosol)
   Genes: PIP5K1B or PIP5K1A or PIP5KL1 or PIP5K1C Closed in the default model.

24. MAR06553, EC 3.1.3.78
   H2O + phosphatidylinositol-4,5-bisphosphate => 1-phosphatidyl-1D-myo-inositol-5-phosphate + Pi  (cytosol)
   Genes: PIP4P2 or PIP4P1 Closed in the default model.

25. MAR06583, EC 3.1.3.67
   1-phosphatidyl-1D-myo-inositol-5-phosphate + H2O => PI pool + Pi  (cytosol)
   Genes: TPTE2 or PTEN
   Evidence: PMID 7556092, 9367831

26. MAR06587, EC 2.7.1.137
   1-phosphatidyl-1D-myo-inositol-5-phosphate + ATP => 1-phosphatidyl-myo-inositol-3,5-bisphosphate + ADP + H+  (cytosol)
   Genes: PIK3C3
   Evidence: PMID 9211928, 9043658, 11493657, 10358929

27. MAR08824, EC 2.7.1.137
   1-phosphatidyl-1D-myo-inositol-5-phosphate + ATP => ADP + H+ + phosphatidylinositol-3,5-bisphosphate  (cytosol)
   Genes: PIK3C3

28. MAR06591, EC 3.1.3.-
   H2O + phosphatidylinositol-3,5-bisphosphate => 1-phosphatidyl-1D-myo-inositol-5-phosphate + Pi  (cytosol)
   Genes: MTMR7 or PHPT1 or MTMR1 or MTMR2 or MTMR8 or TNS2 or NT5DC3 or FIG4 or PLPPR5 or NT5C or SGPP1 or CTDSPL2 or PTPRQ or MTMR6 or DUSP11 or PTPDC1 or PLPP7 or SGPP2 or MTMR14 or INPPL1 or PMPCA or INPP5F or NT5M or PLPP6 or SACM1L or MDP1
   Evidence: PMID 7556092

29. MAR06595, EC 2.7.1.68
   ATP + phosphatidylinositol-3,5-bisphosphate => ADP + H+ + phosphatidylinositol-3,4,5-trisphosphate  (cytosol)
   Genes: PIP5K1B or PIP5K1A or PIP5KL1 or PIP5K1C
   Evidence: PMID 9211928, 10231032, 11493657, 10358929

30. MAR06556, EC 3.1.3.67
   H2O + phosphatidylinositol-3,4,5-trisphosphate => phosphatidylinositol-4,5-bisphosphate + Pi  (cytosol)
   Genes: TPTE2 or PTEN

31. MAR06555, EC 2.7.1.153
   ATP + phosphatidylinositol-4,5-bisphosphate => ADP + H+ + phosphatidylinositol-3,4,5-trisphosphate  (cytosol)
   Genes: (PIK3CA and PIK3R1) or PIK3CB or PIK3R2 or PIK3CG or PIK3R3 or HCST or PIK3R5 or PIK3CD or PIK3R6 Closed in the default model.

32. MAR06557, EC 3.1.3.-
   H2O + phosphatidylinositol-3,4,5-trisphosphate => 1-phosphatidyl-1D-myo-inositol-3,4-bisphosphate + Pi  (cytosol)
   Genes: MTMR7 or PHPT1 or MTMR1 or MTMR2 or MTMR8 or TNS2 or NT5DC3 or FIG4 or PLPPR5 or NT5C or SGPP1 or CTDSPL2 or PTPRQ or MTMR6 or DUSP11 or PTPDC1 or PLPP7 or SGPP2 or MTMR14 or INPPL1 or PMPCA or INPP5F or ASB12 or NT5M or PLPP6 or SACM1L or MDP1
   Evidence: PMID 7556092 Closed in the default model.

33. MAR06592, EC 2.7.1.68
   1-phosphatidyl-1D-myo-inositol-3,4-bisphosphate + ATP => ADP + H+ + phosphatidylinositol-3,4,5-trisphosphate  (cytosol)
   Genes: PIP5K1B or PIP5K1A or PIP5KL1 or PIP5K1C
   Evidence: PMID 9211928, 10231032, 11493657, 10358929

34. MAR06558, EC 3.1.3.67
   H2O + phosphatidylinositol-3,4,5-trisphosphate => phosphatidylinositol-3,5-bisphosphate + Pi  (cytosol)
   Genes: TPTE2 or PTEN
   Evidence: PMID 7556092

35. MAR06559, EC 3.1.4.11
   H2O + phosphatidylinositol-4,5-bisphosphate => 1,2-diacylglycerol-LD-PI pool + D-myo-inositol-1,4,5-trisphosphate + H+  (cytosol)
   Genes: PLCB4 or PLCH1 or PLCD4 or PLCL1 or PLCG1 or PLCB2 or PLCE1 or PLCZ1 or PLCH2 or PLCB3 or PLCL2 or PLCD3 or PLCB1 or PLCD1 or PLCG2 or PLCXD2 Closed in the default model.

36. MAR06560, EC 3.1.3.56
   D-myo-inositol-1,4,5-trisphosphate + H2O => 1D-myo-inositol-1,4-bisphosphate + Pi  (cytosol)
   Genes: INPP5A or INPP5K or INPP5J

37. MAR06561, EC 3.1.3.57
   1D-myo-inositol-1,4-bisphosphate + H2O => 1D-myo-inositol-4-phosphate + Pi  (cytosol)
   Genes: INPP1 Closed in the default model.

38. MAR06562, EC 3.1.3.25
   1D-myo-inositol-4-phosphate + H2O => inositol + Pi  (cytosol)
   Genes: BPNT2 or IMPA1 or IMPA2 Closed in the default model.

39. MAR08806
   1D-myo-inositol-1,4-bisphosphate + H2O => inositol-1-phosphate + Pi  (cytosol)

40. MAR06563, EC 2.7.1.127
   ATP + D-myo-inositol-1,4,5-trisphosphate => 1D-myo-inositol-1,3,4,5-tetrakisphosphate + ADP + H+  (cytosol)
   Genes: ITPKC or ITPKA or ITPKB

41. MAR06564, EC 3.1.3.62
   1D-myo-inositol-1,3,4,5-tetrakisphosphate + H2O => D-myo-inositol-1,4,5-trisphosphate + Pi  (cytosol)
   Genes: MINPP1 Closed in the default model.

42. MAR06573, EC 2.7.1.151
   ATP + D-myo-inositol-1,4,5-trisphosphate => 1D-myo-inositol-1,4,5,6-tetrakisphosphate + ADP + H+  (cytosol)
   Genes: IPMK

43. MAR06574, EC 2.7.1.151
   1D-myo-inositol-1,4,5,6-tetrakisphosphate + ATP => 1D-myo-inositol-1,3,4,5,6-pentakisphosphate + ADP + H+  (cytosol)
   Genes: IPMK

44. MAR06576, EC 2.7.1.158
   1D-myo-inositol-1,3,4,5,6-pentakisphosphate + ATP => ADP + H+ + myo-inositol-hexakisphosphate  (cytosol)
   Genes: IPPK

45. MAR07652, EC 2.7.4.21
   ATP + myo-inositol-hexakisphosphate => 5-pp-inspP5 + ADP  (cytosol)
   Genes: IP6K2 or PPIP5K2 or IP6K3 or PPIP5K1 or IP6K1

46. MAR07655, EC 3.6.1.52
   5-pp-inspP5 + H2O => H+ + myo-inositol-hexakisphosphate + Pi  (cytosol)
   Genes: NUDT10 or NUDT4 or NUDT11 or NUDT3 Closed in the default model.

47. MAR07656, EC 2.7.4.24
   5-pp-inspP5 + ATP => 1D-myo-inositol-bisdiphosphate-tetrakisphosphate + ADP  (cytosol)
   Genes: PPIP5K2 or PPIP5K1

48. MAR08835, EC 2.7.4.21
   1D-myo-inositol-bisdiphosphate-tetrakisphosphate + 2 H2O => 1D-myo-inositol-1,3,4,5,6-pentakisphosphate + H+ + Pi + PPi  (cytosol)
   Genes: IP6K2 or PPIP5K2 or IP6K3 or PPIP5K1 or IP6K1

49. MAR10067
   1D-myo-inositol-1,3,4,5,6-pentakisphosphate + H2O => 1D-myo-inositol-1,4,5,6-tetrakisphosphate + Pi  (cytosol)
   Genes: IPMK

50. MAR10068
   1D-myo-inositol-1,4,5,6-tetrakisphosphate + H2O => D-myo-inositol-1,4,5-trisphosphate + Pi  (cytosol)

51. MAR06565, EC 3.1.3.56, 3.1.3.86
   1D-myo-inositol-1,3,4,5-tetrakisphosphate + H2O => 1D-myo-inositol-1,3,4-trisphosphate + Pi  (cytosol)
   Genes: INPP5A or INPP5K or INPP5D or INPP5J

52. MAR06566, EC 2.7.1.159
   1D-myo-inositol-1,3,4-trisphosphate + ATP => 1D-myo-inositol-1,3,4,5-tetrakisphosphate + ADP + H+  (cytosol)
   Genes: ITPK1 Closed in the default model.

53. MAR06567, EC 2.7.1.159
   1D-myo-inositol-1,3,4-trisphosphate + ATP => 1D-myo-inositol-1,3,4,6-tetrakisphosphate + ADP + H+  (cytosol)
   Genes: ITPK1

54. MAR06568, EC 2.7.1.140
   1D-myo-inositol-1,3,4,6-tetrakisphosphate + ATP => 1D-myo-inositol-1,3,4,5,6-pentakisphosphate + ADP + H+  (cytosol)
   Genes: IPMK

55. MAR06569, EC 3.1.3.57
   1D-myo-inositol-1,3,4-trisphosphate + H2O => 1D-myo-inositol-3,4-bisphosphate + Pi  (cytosol)
   Genes: INPP1

56. MAR06570, EC 3.1.3.66
   1D-myo-inositol-3,4-bisphosphate + H2O => 1D-myo-inositol-3-phosphate + Pi  (cytosol)
   Genes: INPP4A or INPP4B

57. MAR08801
   1D-myo-inositol-1,3,4-trisphosphate + H2O => inositol-1,3-bisphosphate + Pi  (cytosol) Closed in the default model.

58. MAR08802
   H2O + inositol-1,3-bisphosphate => inositol-1-phosphate + Pi  (cytosol)
   Genes: MTM1 Closed in the default model.

59. MAR08822, EC 3.1.4.11
   1-phosphatidyl-1D-myo-inositol-4-phosphate + H2O => 1,2-diacylglycerol-LD-PI pool + 1D-myo-inositol-1,4-bisphosphate + H+  (cytosol)
   Genes: PLCB4 or PLCH1 or PLCD4 or PLCL1 or PLCG1 or PLCB2 or PLCE1 or PLCZ1 or PLCH2 or PLCB3 or PLCL2 or PLCD3 or PLCB1 or PLCD1 or PLCG2 or PLCXD2 Closed in the default model.

60. MAR08815, EC 2.7.1.68
   1-phosphatidyl-1D-myo-inositol-3-phosphate + ATP => ADP + H+ + phosphatidylinositol-3,5-bisphosphate  (cytosol)
   Genes: PIP5K1B or PIP5K1A or PIP5KL1 or PIP5K1C Closed in the default model.

61. MAR06580, EC 2.7.1.68
   ATP + PI pool => 1-phosphatidyl-1D-myo-inositol-5-phosphate + ADP + H+  (Golgi apparatus)
   Genes: PIP5K1B or PIP5K1A or PIP5KL1 or PIP5K1C
   Evidence: PMID 9211928, 10231032, 11493657, 10358929

62. MAR06584, EC 3.1.3.67
   1-phosphatidyl-1D-myo-inositol-5-phosphate + H2O => PI pool + Pi  (Golgi apparatus)
   Genes: TPTE2 or PTEN
   Evidence: PMID 7556092, 9367831

63. MAR06581, EC 2.7.1.68
   ATP + PI pool => 1-phosphatidyl-1D-myo-inositol-5-phosphate + ADP + H+  (endoplasmic reticulum)
   Genes: PIP5K1B or PIP5K1A or PIP5KL1 or PIP5K1C
   Evidence: PMID 9211928, 10231032, 11493657, 10358929

64. MAR06585, EC 3.1.3.67
   1-phosphatidyl-1D-myo-inositol-5-phosphate + H2O => PI pool + Pi  (endoplasmic reticulum)
   Genes: TPTE2 or PTEN
   Evidence: PMID 7556092, 9367831

65. MAR08799, EC 2.7.1.151
   1D-myo-inositol-1,3,4,5-tetrakisphosphate + ATP => 1D-myo-inositol-1,3,4,5,6-pentakisphosphate + ADP + H+  (nucleus)
   Genes: IPMK

66. MAR08803, EC 2.7.1.151
   1D-myo-inositol-1,4,5,6-tetrakisphosphate + ATP => 1D-myo-inositol-1,3,4,5,6-pentakisphosphate + ADP + H+  (nucleus)
   Genes: IPMK

67. MAR08804, EC 2.7.1.151
   ATP + D-myo-inositol-1,4,5-trisphosphate => 1D-myo-inositol-1,4,5,6-tetrakisphosphate + ADP + H+  (nucleus)
   Genes: IPMK

68. MAR08805, EC 2.7.1.151
   ATP + D-myo-inositol-1,4,5-trisphosphate => 1D-myo-inositol-1,3,4,5-tetrakisphosphate + ADP + H+  (nucleus)
   Genes: IPMK

69. MAR08807, EC 3.1.3.67
   H2O + phosphatidylinositol-3,4,5-trisphosphate => phosphatidylinositol-4,5-bisphosphate + Pi  (nucleus)
   Genes: PTEN

70. MAR08816
   ATP + phosphatidylinositol-4,5-bisphosphate => ADP + H+ + phosphatidylinositol-3,4,5-trisphosphate  (nucleus)
   Genes: PIK3CB or PIK3CG or PIK3CA or PIK3CD Closed in the default model.

71. MAR08808
   H2O + phosphatidylinositol-3,4,5-trisphosphate => 1-phosphatidyl-1D-myo-inositol-3,4-bisphosphate + Pi  (nucleus)
   Genes: INPPL1 or INPP5D Closed in the default model.

72. MAR08809
   1-phosphatidyl-1D-myo-inositol-3,4-bisphosphate + H2O => 1-phosphatidyl-1D-myo-inositol-4-phosphate + Pi  (nucleus)
   Genes: MTM1 Closed in the default model.

73. MAR08819
   1-phosphatidyl-1D-myo-inositol-4-phosphate + ATP => 1-phosphatidyl-1D-myo-inositol-3,4-bisphosphate + ADP + H+  (nucleus)
   Genes: (PIK3C2A and PIK3C2B) or PIK3C2G

74. MAR08810
   1-phosphatidyl-1D-myo-inositol-3,4-bisphosphate + H2O => 1-phosphatidyl-1D-myo-inositol-3-phosphate + Pi  (nucleus)
   Genes: INPP4A or INPP4B

75. MAR08812
   1-phosphatidyl-1D-myo-inositol-3-phosphate + H2O => PI pool + Pi  (nucleus)
   Genes: MTM1

76. MAR08829
   ATP + PI pool => 1-phosphatidyl-1D-myo-inositol-3-phosphate + ADP + H+  (nucleus)
   Genes: PIK3C3

77. MAR08814
   1-phosphatidyl-1D-myo-inositol-3-phosphate + ATP => 1-phosphatidyl-1D-myo-inositol-3,4-bisphosphate + ADP + H+  (nucleus)
   Genes: PIP5K1B or PIP5K1A or PIP5KL1 or PIP5K1C

78. MAR08811
   1-phosphatidyl-1D-myo-inositol-3,4-bisphosphate + ATP => ADP + H+ + phosphatidylinositol-3,4,5-trisphosphate  (nucleus)
   Genes: PIP5K1B or PIP5K1A or PIP5KL1 or PIP5K1C

79. MAR08830
   ATP + PI pool => 1-phosphatidyl-1D-myo-inositol-4-phosphate + ADP + H+  (nucleus)
   Genes: PI4K2B or PI4KB or PI4K2A or PI4KA Closed in the default model.

80. MAR08820
   1-phosphatidyl-1D-myo-inositol-4-phosphate + H2O => PI pool + Pi  (nucleus) Closed in the default model.

81. MAR08831
   ATP + PI pool => 1-phosphatidyl-1D-myo-inositol-5-phosphate + ADP + H+  (nucleus)
   Genes: PIP5K1B or PIP5K1A or PIP5KL1 or PIP5K1C Closed in the default model.

82. MAR08826
   1-phosphatidyl-1D-myo-inositol-5-phosphate + ATP => ADP + H+ + phosphatidylinositol-4,5-bisphosphate  (nucleus)
   Genes: PIP4K2A or PIP4K2C or PIP4K2B Closed in the default model.

83. MAR08817
   H2O + phosphatidylinositol-4,5-bisphosphate => 1-phosphatidyl-1D-myo-inositol-4-phosphate + Pi  (nucleus)
   Genes: SYNJ2 or OCRL or INPP5E or SYNJ1 or INPP5B Closed in the default model.

84. MAR08821
   1-phosphatidyl-1D-myo-inositol-4-phosphate + ATP => ADP + H+ + phosphatidylinositol-4,5-bisphosphate  (nucleus)
   Genes: PIP5K1B or PIP5K1A or PIP5KL1 or PIP5K1C Closed in the default model.

85. MAR08818, EC 3.1.4.11
   H2O + phosphatidylinositol-4,5-bisphosphate => D-myo-inositol-1,4,5-trisphosphate + H+ + 1,2-diacylglycerol-LD-PI pool  (nucleus)
   Genes: PLCB4 or PLCD4 or PLCG1 or PLCB2 or PLCE1 or PLCZ1 or PLCB3 or PLCD3 or PLCB1 or PLCD1 or PLCG2

86. MAR08823, EC 3.1.4.11
   1-phosphatidyl-1D-myo-inositol-4-phosphate + H2O => 1D-myo-inositol-1,4-bisphosphate + H+ + 1,2-diacylglycerol-LD-PI pool  (nucleus)
   Genes: PLCB1 Closed in the default model.

87. MAR08833, EC 3.1.4.11
   H2O + PI pool => H+ + inositol-1-phosphate + 1,2-diacylglycerol-LD-PI pool  (nucleus)
   Genes: PLCB1 Closed in the default model.

Genes: PLCB4, PLCH1, PLCD4, PLCL1, PLCG1, PLCB2, PLCE1, PLCZ1, PLCH2, PLCB3, PLCL2, PLCD3, PLCB1, PLCD1, PLCG2, PLCXD2, ISYNA1, MIOX, BPNT2, IMPA1, IMPA2, PIK3C3, MTMR12, MTM1, PIKFYVE, MTMR7, PHPT1, MTMR1, MTMR2, MTMR8, TNS2, NT5DC3, FIG4, PLPPR5, NT5C, SGPP1, CTDSPL2, PTPRQ, MTMR6, DUSP11, PTPDC1, PLPP7, SGPP2, MTMR14, INPPL1, PMPCA, INPP5F, ASB12, NT5M, PLPP6, SACM1L, MDP1, PI4K2B, PI4KB, PI4K2A, PI4KA, PIK3C2A, PIK3C2B, PIK3C2G, PIK3R5, INPP4A, INPP4B, TPTE2, PTEN, PIP5K1B, PIP5K1A, PIP5KL1, PIP5K1C, SYNJ2, OCRL, INPP5E, SYNJ1, INPP5B, PIP4P2, PIP4P1, PIP4K2A, PIP4K2C, PIP4K2B, PIK3CA, PIK3R1, PIK3CB, PIK3R2, PIK3CG, PIK3R3, HCST, PIK3CD, PIK3R6, INPP5A, INPP5K, INPP5J, INPP1, ITPKC, ITPKA, ITPKB, MINPP1, INPP5D, ITPK1, IPMK, IPPK, IP6K2, PPIP5K2, IP6K3, PPIP5K1, IP6K1, NUDT10, NUDT4, NUDT11, NUDT3

Subsystem: Inositol phosphate metabolism